One carbon pool by folate in Blautia obeum 2 (metagenomic species pangenome msp_0722)
Subsystem of Gut microbiome atlas model msp_0722, a genome-scale metabolic model of Blautia obeum 2 (metagenomic species pangenome msp_0722). It holds 14 reactions.
The model file names no subsystems; reactions are grouped by the subsystem or pathway that their identifiers have in BiGG, VMH, KEGG or MetaCyc, so a group may be only a fragment of its pathway.

1. 5,6,7,8-Tetrahydrofolate:NAD+ oxidoreductase, EC 1.5.1.3
   NADH + H+ + Dihydrofolate => NAD + Tetrahydrofolate  (cytosol)

2. Formate:tetrahydrofolate ligase (ADP-forming), EC 3.5.4.9, 6.3.4.3
   ATP + Formate + Tetrahydrofolate => ADP + Phosphate + 10-Formyltetrahydrofolate  (cytosol)

3. 5,10-Methenyltetrahydrofolate 5-hydrolase(decyclizing), EC 3.5.4.9, 6.3.4.3
   H2O + 5-10-Methenyltetrahydrofolate <=> H+ + 10-Formyltetrahydrofolate  (cytosol)

4. dihydrofolate reductase, EC 1.5.1.3
   2 NADP + Tetrahydrofolate => 2 NADPH + 2 H+ + Folate  (cytosol)

5. 5,6,7,8-Tetrahydrofolate:NAD+ oxidoreductase, EC 1.5.1.3
   2 NAD + Tetrahydrofolate <=> 2 NADH + 2 H+ + Folate  (cytosol)

6. 5,6,7,8-Tetrahydrofolate:NADP+ oxidoreductase, EC 1.5.1.3
   NADPH + H+ + Dihydrofolate => NADP + Tetrahydrofolate  (cytosol)

7. 5,10-methylenetetrahydrofolate:NADP+ oxidoreductase, EC 1.5.1.5
   NADP + 5-10-Methylenetetrahydrofolate <=> NADPH + 5-10-Methenyltetrahydrofolate  (cytosol)

8. rxn03005, EC 2.1.2.2
   H2O + 5-10-Methenyltetrahydrofolate + GAR => 2 H+ + Tetrahydrofolate + N-Formyl-GAR  (cytosol)

9. 5-methyltetrahydrofolate:NADP+ oxidoreductase, EC 1.5.1.20, 1.7.99.5
   NADPH + H+ + 5-10-Methylenetetrahydrofolate => NADP + 5-Methyltetrahydrofolate  (cytosol)

10. Dihydrofolate:NAD+ oxidoreductase, EC 1.5.1.3
   NAD + Dihydrofolate => NADH + H+ + Folate  (cytosol)

11. Dihydrofolate:NADP+ oxidoreductase, EC 1.5.1.3
   NADP + Dihydrofolate => NADPH + H+ + Folate  (cytosol)

12. 5-Formiminotetrahydrofolate ammonia-lyase (cyclizing), EC 4.3.1.4
   2 H+ + 5-Formiminotetrahydrofolate => NH3 + 5-10-Methenyltetrahydrofolate  (cytosol)

13. 5-Formyltetrahydrofolate:L-glutamate N-formiminotransferase, EC 2.1.2.5
   L-Glutamate + 5-Formyltetrahydrofolate => H+ + Tetrahydrofolate + N-Formyl-L-glutamate  (cytosol)

14. 5-methyltetrahydrofolate:NAD+ oxidoreductase, EC 1.5.1.20
   NADH + H+ + 5-10-Methylenetetrahydrofolate => NAD + 5-Methyltetrahydrofolate  (cytosol)